Pathway: Biosynthesis of nucleotide sugars - Methylophilus sp. TWE2
KEGG pathway meu01250
Organism: Methylophilus sp. TWE2 (Prokaryotes > Bacteria > Betaproteobacteria > Methylophilus)
Derived from the reference map by orthology, which does not show that the pathway is active here.
Class: Pathway map

UDP-MurNAc biosynthesis, Fru-6P => UDP-MurNAc (module M00995, complete in this genome)
1. D-Fructose 6-phosphate => D-Glucosamine 6-phosphate. L-Glutamine + D-Fructose 6-phosphate <=> L-Glutamate + D-Glucosamine 6-phosphate (R00768, EC 2.6.1.16). Catalysed by glutamine---fructose-6-phosphate transaminase (isomerizing): ACJ67_14380.
2. D-Glucosamine 6-phosphate => alpha-D-Glucosamine 1-phosphate. alpha-D-Glucosamine 1-phosphate <=> D-Glucosamine 6-phosphate (R02060, EC 5.4.2.10). Catalysed by phosphoglucosamine mutase: glmM (ACJ67_09845).
3. alpha-D-Glucosamine 1-phosphate => N-Acetyl-alpha-D-glucosamine 1-phosphate. Acetyl-CoA + alpha-D-Glucosamine 1-phosphate <=> CoA + N-Acetyl-alpha-D-glucosamine 1-phosphate (R05332, EC 2.3.1.157). Catalysed by bifunctional UDP-N-acetylglucosamine pyrophosphorylase / glucosamine-1-phosphate N-acetyltransferase: glmU (ACJ67_14385).
4. N-Acetyl-alpha-D-glucosamine 1-phosphate => UDP-N-acetyl-alpha-D-glucosamine. UTP + N-Acetyl-alpha-D-glucosamine 1-phosphate <=> Diphosphate + UDP-N-acetyl-alpha-D-glucosamine (R00416, EC 2.7.7.23). Catalysed by bifunctional UDP-N-acetylglucosamine pyrophosphorylase / glucosamine-1-phosphate N-acetyltransferase: glmU.
5. UDP-N-acetyl-alpha-D-glucosamine => UDP-N-acetyl-3-(1-carboxyvinyl)-D-glucosamine. Phosphoenolpyruvate + UDP-N-acetyl-alpha-D-glucosamine <=> UDP-N-acetyl-3-(1-carboxyvinyl)-D-glucosamine + Orthophosphate (R00660, EC 2.5.1.7). Catalysed by UDP-N-acetylglucosamine 1-carboxyvinyltransferase: ACJ67_02400.
6. UDP-N-acetyl-3-(1-carboxyvinyl)-D-glucosamine => UDP-N-acetylmuramate. UDP-N-acetylmuramate + NAD+ <=> UDP-N-acetyl-3-(1-carboxyvinyl)-D-glucosamine + NADH + H+ (R03191, EC 1.3.1.98). Catalysed by UDP-N-acetylmuramate dehydrogenase: ACJ67_12500. Alternatively: UDP-N-acetylmuramate + NADP+ <=> UDP-N-acetyl-3-(1-carboxyvinyl)-D-glucosamine + NADPH + H+ (R03192, EC 1.3.1.98). Catalysed by UDP-N-acetylmuramate dehydrogenase: ACJ67_12500.

ADP-LDmanHep biosynthesis, sedoheptulose-7P => ADP-LDmanHep (module M00064, complete in this genome)
1. Sedoheptulose 7-phosphate <=> D-glycero-beta-D-manno-Heptose 7-phosphate (R05645, EC 5.3.1.28). Catalysed by D-sedoheptulose 7-phosphate isomerase: ACJ67_08025, ACJ67_09955.
2. D-glycero-beta-D-manno-Heptose 7-phosphate => D-glycero-beta-D-manno-Heptose 1,7-bisphosphate. ATP + D-glycero-beta-D-manno-Heptose 7-phosphate <=> ADP + D-glycero-beta-D-manno-Heptose 1,7-bisphosphate (R05646, EC 2.7.1.167). Catalysed by D-beta-D-heptose 7-phosphate kinase / D-beta-D-heptose 1-phosphate adenosyltransferase: ACJ67_09960.
3. D-glycero-beta-D-manno-Heptose 1,7-bisphosphate => D-glycero-beta-D-manno-Heptose 1-phosphate. D-glycero-beta-D-manno-Heptose 1,7-bisphosphate + H2O <=> D-glycero-beta-D-manno-Heptose 1-phosphate + Orthophosphate (R05647, EC 3.1.3.82). Catalysed by D-glycero-D-manno-heptose 1,7-bisphosphate phosphatase: ACJ67_08015, ACJ67_11880.
4. D-glycero-beta-D-manno-Heptose 1-phosphate => ADP-D-glycero-beta-D-manno-heptose. ATP + D-glycero-beta-D-manno-Heptose 1-phosphate <=> Diphosphate + ADP-D-glycero-beta-D-manno-heptose (R05644, EC 2.7.7.70). Catalysed by D-beta-D-heptose 7-phosphate kinase / D-beta-D-heptose 1-phosphate adenosyltransferase: ACJ67_09960.
5. ADP-D-glycero-beta-D-manno-heptose <=> ADP-L-glycero-beta-D-manno-heptose (R05176, EC 5.1.3.20). Catalysed by ADP-L-glycero-D-manno-heptose 6-epimerase: ACJ67_09950.

dTDP-L-Rha biosynthesis, Glc-1P => dTDP-L-Rha (module M00793, complete in this genome)
1. D-Glucose 1-phosphate => dTDP-glucose. dTTP + D-Glucose 1-phosphate <=> Diphosphate + dTDP-glucose (R02328, EC 2.7.7.24). Catalysed by glucose-1-phosphate thymidylyltransferase: ACJ67_08040.
2. dTDP-glucose => dTDP-4-oxo-6-deoxy-D-glucose. dTDP-glucose <=> dTDP-4-oxo-6-deoxy-D-glucose + H2O (R06513, EC 4.2.1.46). Catalysed by dTDP-glucose 4,6-dehydratase: ACJ67_08050.
3. dTDP-4-oxo-6-deoxy-D-glucose <=> dTDP-4-dehydro-beta-L-rhamnose (R06514, EC 5.1.3.13). Catalysed by dTDP-4-dehydrorhamnose 3,5-epimerase: ACJ67_08035.
4. dTDP-4-dehydro-beta-L-rhamnose => dTDP-L-rhamnose. dTDP-L-rhamnose + NADP+ <=> dTDP-4-dehydro-beta-L-rhamnose + NADPH + H+ (R02777, EC 1.1.1.133). Catalysed by dTDP-4-dehydrorhamnose reductase: ACJ67_08045, ACJ67_08740.

GDP-DDmanHep biosynthesis, sedoheptulose-7P => GDP-DDmanHep (module M01028, complete in this genome)
1. Sedoheptulose 7-phosphate <=> D-glycero-alpha-D-manno-Heptose 7-phosphate (R09769, EC 5.3.1.28). Catalysed by D-sedoheptulose 7-phosphate isomerase: ACJ67_08025, ACJ67_09955.
2. D-glycero-alpha-D-manno-Heptose 7-phosphate => D-glycero-alpha-D-manno-Heptose 1,7-bisphosphate. D-glycero-alpha-D-manno-Heptose 7-phosphate + ATP <=> D-glycero-alpha-D-manno-Heptose 1,7-bisphosphate + ADP (R09770, EC 2.7.1.168). Catalysed by D-glycero-alpha-D-manno-heptose-7-phosphate kinase: ACJ67_08030.
3. D-glycero-alpha-D-manno-Heptose 1,7-bisphosphate => D-glycero-alpha-D-manno-Heptose 1-phosphate. D-glycero-alpha-D-manno-Heptose 1,7-bisphosphate + H2O <=> D-glycero-alpha-D-manno-Heptose 1-phosphate + Orthophosphate (R09771, EC 3.1.3.83). Catalysed by D-glycero-D-manno-heptose 1,7-bisphosphate phosphatase: ACJ67_08015, ACJ67_11880.
4. D-glycero-alpha-D-manno-Heptose 1-phosphate => GDP-D-glycero-alpha-D-manno-heptose. D-glycero-alpha-D-manno-Heptose 1-phosphate + GTP <=> GDP-D-glycero-alpha-D-manno-heptose + Diphosphate (R09772, EC 2.7.7.71). Catalysed by D-glycero-alpha-D-manno-heptose 1-phosphate guanylyltransferase: ACJ67_08020.

UDP-MurNAc biosynthesis, anhMurNAc => UDP-MurNAc (module M00996, complete in this genome)
1. 1,6-Anhydro-N-acetyl-beta-muramate => N-Acetylmuramic acid 6-phosphate. ATP + 1,6-Anhydro-N-acetyl-beta-muramate + H2O <=> ADP + N-Acetylmuramic acid 6-phosphate (R12755, EC 2.7.1.170). Catalysed by anhydro-N-acetylmuramic acid kinase: ACJ67_13325.
2. N-Acetylmuramic acid 6-phosphate => N-Acetylmuramate. N-Acetylmuramic acid 6-phosphate + H2O <=> N-Acetylmuramate + Orthophosphate (R11785, EC 3.1.3.105). Catalysed by N-acetyl-D-muramate 6-phosphate phosphatase: ACJ67_07125.
3. N-Acetylmuramate => N-Acetylmuramic acid alpha-1-phosphate. N-Acetylmuramate + ATP <=> N-Acetylmuramic acid alpha-1-phosphate + ADP (R11024, EC 2.7.1.221). Catalysed by N-acetylmuramate 1-kinase: ACJ67_10100.
4. N-Acetylmuramic acid alpha-1-phosphate => UDP-N-acetylmuramate. N-Acetylmuramic acid alpha-1-phosphate + UTP <=> UDP-N-acetylmuramate + Diphosphate (R11025, EC 2.7.7.99). Catalysed by N-acetyl-alpha-D-muramate 1-phosphate uridylyltransferase: ACJ67_10095.

UDP-Glc biosynthesis, Glc => UDP-Glc (module M00549, complete in this genome)
1. alpha-D-Glucose => alpha-D-Glucose 6-phosphate. ATP + alpha-D-Glucose <=> ADP + alpha-D-Glucose 6-phosphate (R01786, EC 2.7.1.2). Catalysed by glucokinase: ACJ67_07190.
2. alpha-D-Glucose 6-phosphate => D-Glucose 1-phosphate. D-Glucose 1-phosphate <=> alpha-D-Glucose 6-phosphate (R00959, EC 5.4.2.2). Catalysed by phosphoglucomutase: ACJ67_10680; phosphomannomutase / phosphoglucomutase: ACJ67_10660.
3. D-Glucose 1-phosphate => UDP-glucose. UTP + D-Glucose 1-phosphate <=> Diphosphate + UDP-glucose (R00289, EC 2.7.7.9). Catalysed by UTP--glucose-1-phosphate uridylyltransferase: ACJ67_06490; UTP---glucose-1-phosphate uridylyltransferase: ACJ67_11440.

CMP-KDO biosynthesis, ribulose-5P => CMP-KDO (module M00063, partly present)
1. D-Ribulose 5-phosphate => D-Arabinose 5-phosphate. D-Arabinose 5-phosphate <=> D-Ribulose 5-phosphate (R01530, EC 5.3.1.13). Catalysed by arabinose-5-phosphate isomerase: ACJ67_13295.
2. D-Arabinose 5-phosphate => 3-Deoxy-D-manno-octulosonate 8-phosphate. 3-Deoxy-D-manno-octulosonate 8-phosphate + Orthophosphate <=> Phosphoenolpyruvate + D-Arabinose 5-phosphate + H2O (R03254, EC 2.5.1.55). Catalysed by 2-dehydro-3-deoxyphosphooctonate aldolase (KDO 8-P synthase): ACJ67_06585.
3. 3-Deoxy-D-manno-octulosonate 8-phosphate => 3-Deoxy-D-manno-octulosonate. Reaction R03350. No gene is listed for this step.
4. 3-Deoxy-D-manno-octulosonate => CMP-3-deoxy-D-manno-octulosonate. CTP + 3-Deoxy-D-manno-octulosonate <=> Diphosphate + CMP-3-deoxy-D-manno-octulosonate (R03351, EC 2.7.7.38). Catalysed by 3-deoxy-manno-octulosonate cytidylyltransferase (CMP-KDO synthetase): ACJ67_04635.

Further reactions
* UDP-N-acetyl-alpha-D-glucosamine => UDP-2-acetamido-2,6-dideoxy-beta-L-arabino-hexos-4-ulose. UDP-N-acetyl-alpha-D-glucosamine <=> UDP-2-acetamido-2,6-dideoxy-beta-L-arabino-hexos-4-ulose + H2O (R09697, EC 4.2.1.115). Catalysed by UDP-N-acetylglucosamine 4,6-dehydratase: ACJ67_08735.
* UDP-2,4-bis(acetamido)-2,4,6-trideoxy-beta-L-altropyranose => 2,4-Bis(acetamido)-2,4,6-trideoxy-beta-L-altropyranose. UDP-2,4-bis(acetamido)-2,4,6-trideoxy-beta-L-altropyranose + H2O <=> 2,4-Bis(acetamido)-2,4,6-trideoxy-beta-L-altropyranose + UDP (R09834, EC 3.6.1.57). Catalysed by UDP-2,4-diacetamido-2,4,6-trideoxy-beta-L-altropyranose hydrolase: ACJ67_08705.
* CDP-4-dehydro-6-deoxy-D-glucose => CDP-4-dehydro-3,6-dideoxy-D-glucose. CDP-4-dehydro-3,6-dideoxy-D-glucose + NAD+ + H2O <=> CDP-4-dehydro-6-deoxy-D-glucose + NADH + H+ (R03391, EC 1.17.1.1). Catalysed by CDP-4-dehydro-6-deoxyglucose reductase, E3: ACJ67_14135.
* CDP-4-dehydro-6-deoxy-D-glucose => CDP-4-dehydro-3,6-dideoxy-D-glucose. CDP-4-dehydro-3,6-dideoxy-D-glucose + NADP+ + H2O <=> CDP-4-dehydro-6-deoxy-D-glucose + NADPH + H+ (R03392, EC 1.17.1.1). Catalysed by CDP-4-dehydro-6-deoxyglucose reductase, E3: ACJ67_14135.
* UDP-2-acetamido-3-amino-2,3-dideoxy-alpha-D-glucuronate => UDP-2,3-diacetamido-2,3-dideoxy-alpha-D-glucuronate. Acetyl-CoA + UDP-2-acetamido-3-amino-2,3-dideoxy-alpha-D-glucuronate <=> CoA + UDP-2,3-diacetamido-2,3-dideoxy-alpha-D-glucuronate (R10100, EC 2.3.1.201). Catalysed by UDP-2-acetamido-3-amino-2,3-dideoxy-glucuronate N-acetyltransferase: ACJ67_05415.
* D-Mannose 6-phosphate <=> D-Mannose 1-phosphate (R01818, EC 5.4.2.8). Catalysed by phosphomannomutase / phosphoglucomutase: ACJ67_10660.
* UDP-glucose <=> UDP-alpha-D-galactose (R00291, EC 5.1.3.2). Catalysed by UDP-glucose 4-epimerase: ACJ67_08695.
* D-Glucose 1-phosphate => ADP-glucose. ATP + D-Glucose 1-phosphate <=> Diphosphate + ADP-glucose (R00948, EC 2.7.7.27). Catalysed by glucose-1-phosphate adenylyltransferase: glgC (ACJ67_07175).
* alpha-D-Glucose 6-phosphate <=> D-Fructose 6-phosphate (R13199, EC 5.3.1.9). Catalysed by glucose-6-phosphate isomerase: pgi (ACJ67_07165).
* N-Acetyl-D-glucosamine => N-Acetyl-alpha-D-glucosamine 1-phosphate. N-Acetyl-D-glucosamine + ATP <=> N-Acetyl-alpha-D-glucosamine 1-phosphate + ADP (R08968, EC 2.7.1.162, 2.7.1.-). Catalysed by N-acetylmuramate 1-kinase: ACJ67_10100.
* D-Fructose => D-Fructose 6-phosphate. ATP + D-Fructose <=> ADP + D-Fructose 6-phosphate (R00760, EC 2.7.1.4). Catalysed by fructokinase: ACJ67_13620.

Modules complete in this genome
* ADP-LDmanHep biosynthesis, sedoheptulose-7P => ADP-LDmanHep (M00064)
* UDP-Glc biosynthesis, Glc => UDP-Glc (M00549)
* dTDP-L-Rha biosynthesis, Glc-1P => dTDP-L-Rha (M00793)
* UDP-GlcNAc biosynthesis, prokaryotes, Fru-6P => UDP-GlcNAc (M00909)
* UDP-MurNAc biosynthesis, Fru-6P => UDP-MurNAc (M00995)
* GDP-DDmanHep biosynthesis, sedoheptulose-7P => GDP-DDmanHep (M01028)
* UDP-MurNAc biosynthesis, anhMurNAc => UDP-MurNAc (M00996)
